# Cardiolipin Biosynthesis CL(20:4(5Z,8Z,11Z,14Z)/14:0/18:0/20:5(5Z,8Z,11Z,14Z,17Z)) (SMP0672350)

Organism: Rattus norvegicus
Category: Metabolite Pathway / Metabolic
Propagated by homology from SMP022921

## Summary
Cardiolipin (CL) is an important component of the inner mitochondrial membrane where it constitutes about 20% of the total lipid composition. It is essential for the optimal function of numerous enzymes that are involved in mitochondrial energy metabolism (Wikipedia). Cardiolipin biosynthesis occurs mainly in the mitochondria, but there also exists an alternative synthesis route for CDP-diacylglycerol that takes place in the endoplasmic reticulum. This second route may supplement this pathway. All membrane-localized enzymes are coloured dark green in the image. First, dihydroxyacetone phosphate (or glycerone phosphate) from glycolysis is used by the cytosolic enzyme glycerol-3-phosphate dehydrogenase [NAD(+)] to synthesize sn-glycerol 3-phosphate. Second, the mitochondrial outer membrane enzyme glycerol-3-phosphate acyltransferase esterifies an acyl-group to the sn-1 position of sn-glycerol 3-phosphate to form 1-acyl-sn-glycerol 3-phosphate (lysophosphatidic acid or LPA). Third, the enzyme 1-acyl-sn-glycerol-3-phosphate acyltransferase converts LPA into phosphatidic acid (PA or 1,2-diacyl-sn-glycerol 3-phosphate) by esterifying an acyl-group to the sn-2 position of the glycerol backbone. PA is then transferred to the inner mitochondrial membrane to continue cardiolipin synthesis. Fourth, magnesium-dependent phosphatidate cytidylyltransferase catalyzes the conversion of PA into CDP-diacylglycerol. Fifth, CDP-diacylglycerol--glycerol-3-phosphate 3-phosphatidyltransferase synthesizes phosphatidylglycerophosphate (PGP). Sixth, phosphatidylglycerophosphatase and protein-tyrosine phosphatase dephosphorylates PGP to form phosphatidylglycerol (PG). Last, cardiolipin synthase catalyzes the synthesis of cardiolipin by transferring a phosphatidyl group from a second CDP-diacylglycerol to PG. It requires a divalent metal cation cofactor.

## References
PMID 15057822, PMID 22673903, PMID 15489334, PMID 15632090